Pathway: Pantothenate and CoA biosynthesis - Moraxella sp. K02
KEGG pathway mork00770
Organism: Moraxella sp. K02 (Prokaryotes > Bacteria > other Gammaproteobacteria > Moraxella)
The steps and any description are KEGG's general ones. This genome's genes are matched to them by orthology.
Only part of this genome's gene assignments is listed here.
Class: Metabolism > Metabolism of cofactors and vitamins

Pantothenate biosynthesis, valine/L-aspartate => pantothenate (module M00119, complete in this genome):
(1) L-Valine <=> 3-Methyl-2-oxobutanoic acid. Reaction R01214.
(2) 3-Methyl-2-oxobutanoic acid => 2-Dehydropantoate. 5,10-Methylenetetrahydrofolate + 3-Methyl-2-oxobutanoic acid + H2O <=> Tetrahydrofolate + 2-Dehydropantoate (R01226, EC 2.1.2.11). Catalysed by 3-methyl-2-oxobutanoate hydroxymethyltransferase: panB (MOXK02_21680).
(3) 2-Dehydropantoate <=> (R)-Pantoate. Reaction R02472.
(4) New starting compound: L-Aspartate => beta-Alanine. L-Aspartate <=> beta-Alanine + CO2 (R00489, EC 4.1.1.11). Catalysed by aspartate 1-decarboxylase: MOXK02_02120.
(5) (R)-Pantoate + beta-Alanine => Pantothenate. ATP + (R)-Pantoate + beta-Alanine <=> AMP + Diphosphate + Pantothenate (R02473, EC 6.3.2.1). Catalysed by pantoate--beta-alanine ligase: panC (MOXK02_21690).

Further reactions:
* Pantetheine 4'-phosphate <=> Dephospho-CoA. ATP + Pantetheine 4'-phosphate <=> Diphosphate + Dephospho-CoA (R03035, EC 2.7.7.3). Catalysed by pantetheine-phosphate adenylyltransferase: coaD (MOXK02_06050).
* Dephospho-CoA => CoA. ATP + Dephospho-CoA <=> ADP + CoA (R00130, EC 2.7.1.24). Catalysed by dephospho-CoA kinase: coaE (MOXK02_19990).
* Pantetheine 4'-phosphate <=> Dephospho-CoA. Dephospho-CoA + H2O <=> Pantetheine 4'-phosphate + AMP (R03036, EC 3.6.1.9). Catalysed by nucleoside triphosphate diphosphatase: mazG (MOXK02_21630).
* Pyruvate => (S)-2-Acetolactate. (S)-2-Acetolactate + CO2 <=> 2 Pyruvate (R00226, EC 2.2.1.6). Catalysed by acetolactate synthase I/III small subunit: ilvN (MOXK02_09380).
* (S)-2-Acetolactate => (R)-2,3-Dihydroxy-3-methylbutanoate. (R)-2,3-Dihydroxy-3-methylbutanoate + NADP+ <=> (S)-2-Acetolactate + NADPH + H+ (R04439, EC 1.1.1.86). Catalysed by ketol-acid reductoisomerase: ilvC (MOXK02_09390).
* (R)-2,3-Dihydroxy-3-methylbutanoate => 3-Methyl-2-oxobutanoic acid. (R)-2,3-Dihydroxy-3-methylbutanoate <=> 3-Methyl-2-oxobutanoic acid + H2O (R04441, EC 4.2.1.9). Catalysed by dihydroxy-acid dehydratase: ilvD (MOXK02_13040).

Modules complete in this genome:
* Valine/isoleucine biosynthesis, pyruvate => valine / 2-oxobutanoate => isoleucine (M00019)
* Pantothenate biosynthesis, valine/L-aspartate => pantothenate (M00119)
* Coenzyme A biosynthesis, pantothenate => CoA (M00120)
